Cell wall biosynthesis in Vibrio fluvialis I21563
Subsystem of AGORA2 Vibrio fluvialis I21563, a genome-scale metabolic model of Vibrio fluvialis I21563, version 2.01. It holds 37 reactions and 23 genes.

1. R07384 (CDPEAS)
   CMP + 2 H+ + Plasmenylethanolamine ⇌ 1-Alkenyl-2-acylglycerol + CDP-ethanolamine(1-)  (cytosol)
   Genes: g.210315.CDS.169

2. Ethanolamine ammonia-lyase (ETHAAL), EC 4.3.1.7
   Ethanolamine → Acetaldehyde + Ammonium  (cytosol)
   Genes: ((g.210315.CDS.2346)) or ((g.210315.CDS.2474)) or ((g.210315.CDS.535))

3. Ethanolamine phosphorylase (ETHAP), EC 4.99.1.-
   Ethanolamine + phosphate → (2-Aminoethyl)phosphonate + Hydrogen peroxide  (cytosol)
   Genes: g.210315.CDS.3139

4. glutamine synthetase (uaaAgld) (GLNSP1), EC 6.3.1.2
   ATP + Ammonium + Undecaprenyl-diphospho-N-acetylmuramoyl-(N-acetylglucosamine)-L-alanyl-D-glutamyl-L-lysyl-D-alanyl-D-alanine → ADP + H+ + phosphate + Undecaprenyl-diphospho-N-acetylmuramoyl-(N-acetylglucosamine)-L-alanyl-D-glutaminyl-L-lysyl-D-alanyl-D-alanine  (cytosol)
   Genes: g.210315.CDS.4019

5. Hexadecanoyl(palmitoyl)-glycerol-3-phosphate O-acyltransferase (HDG3PACT)
   Glycerol 3-phosphate + fa6coa,Iso-C16:0 CoA Isohexadecanoyl-CoA ⇌ 1-hexadecanoyl-sn-glycerol 3-phosphate + CoA  (cytosol)
   Genes: ((g.210315.CDS.3704)) or ((g.210315.CDS.3417) and (g.210315.CDS.367))

6. phosphoglucosamine mutase (PGAMT), EC 5.4.2.10
   D-Glucosamine 1-phosphate ⇌ D-Glucosamine 6-phosphate  (cytosol)
   Genes: g.210315.CDS.958

7. Stearoyl-glycerol-3-phosphate O-acyltransferase (SGAT)
   Glycerol 3-phosphate + Stearoyl-CoA (n-C18:0CoA) → 1-octadecanoyl-sn-glycerol 3-phosphate + CoA  (cytosol)
   Genes: ((g.210315.CDS.3704)) or ((g.210315.CDS.3417) and (g.210315.CDS.367))

8. Tetradecanoyl-CoA(myristoyl)-glycerol-3-phosphate O-acyltransferase (TDG3PACT)
   Glycerol 3-phosphate + Tetradecanoyl-CoA (n-C14:0CoA) ⇌ 1-tetradecanoyl-sn-glycerol 3-phosphate + CoA  (cytosol)
   Genes: ((g.210315.CDS.3704)) or ((g.210315.CDS.367) and (g.210315.CDS.3417))

9. DTDP-4-Dehydrorhamnose 3, 5-Epimerase (TDPDRE), EC 5.1.3.13
   dTDP-4-dehydro-6-deoxy-alpha-D-glucose(2-) → dTDP-4-dehydro-6-deoxy-L-mannose(2-)  (cytosol)
   Genes: g.210315.CDS.2406

10. myristoyl-lipoteichoic acid synthesis (n=24), linked, N-acetylglucosamine substituted (TECA5S140), EC 2.7.8.-
   Myristoyllipoteichoic acid (n=24), linked, unsubstituted + 24 UDP-N-acetyl-alpha-D-glucosamine(2-) ⇌ 24 H+ + Myristoyllipoteichoic acid (n=24), linked, N-acetyl-D-glucosamine + 24 UDP  (cytosol)
   Genes: g.210315.CDS.1979

11. palmitoyl-lipoteichoic acid synthesis (n=24), linked, N-acetylglucosamine substituted (TECA5S160), EC 2.7.8.-
   Palmitoyllipoteichoic acid (n=24), linked, unsubstituted + 24 UDP-N-acetyl-alpha-D-glucosamine(2-) ⇌ 24 H+ + Palmitoyllipoteichoic acid (n=24), linked, N-acetyl-D-glucosamine + 24 UDP  (cytosol)
   Genes: g.210315.CDS.1979

12. stearoyl-lipoteichoic acid synthesis (n=24), linked, N-acetylglucosamine substituted (TECA5S180), EC 2.7.8.-
   Stearoyllipoteichoic acid (n=24), linked, unsubstituted + 24 UDP-N-acetyl-alpha-D-glucosamine(2-) ⇌ 24 H+ + Stearoyllipoteichoic acid (n=24), linked, N-acetyl-D-glucosamine + 24 UDP  (cytosol)
   Genes: g.210315.CDS.1979

13. anteisopentadecanoyl-lipoteichoic acid synthesis (n=24), linked, N-acetylglucosamine substituted (TECA5SAI15), EC 2.7.8.-
   Anteisopentadecanoyllipoteichoic acid (n=24), linked, unsubstituted + 24 UDP-N-acetyl-alpha-D-glucosamine(2-) ⇌ Anteisopentadecanoyllipoteichoic acid (n=24), linked, N-acetyl-D-glucosamine + 24 H+ + 24 UDP  (cytosol)
   Genes: g.210315.CDS.1979

14. anteisoheptadecanoyl-lipoteichoic acid synthesis (n=24), linked, N-acetylglucosamine substituted (TECA5SAI17), EC 2.7.8.-
   Anteisoheptadecanoyllipoteichoic acid (n=24), linked, unsubstituted + 24 UDP-N-acetyl-alpha-D-glucosamine(2-) ⇌ Anteisoheptadecanoyllipoteichoic acid (n=24), linked, N-acetyl-D-glucosamine + 24 H+ + 24 UDP  (cytosol)
   Genes: g.210315.CDS.1979

15. isotetradecanoyl-lipoteichoic acid synthesis (n=24), linked, N-acetylglucosamine substituted (TECA5SI14), EC 2.7.8.-
   Isotetradecanoyllipoteichoic acid (n=24), linked, unsubstituted + 24 UDP-N-acetyl-alpha-D-glucosamine(2-) ⇌ 24 H+ + Isotetradecanoyllipoteichoic acid (n=24), linked, N-acetyl-D-glucosamine + 24 UDP  (cytosol)
   Genes: g.210315.CDS.1979

16. isopentadecanoyl-lipoteichoic acid synthesis (n=24), linked, N-acetylglucosamine substituted (TECA5SI15), EC 2.7.8.-
   Isopentadecanoyllipoteichoic acid (n=24), linked, unsubstituted + 24 UDP-N-acetyl-alpha-D-glucosamine(2-) ⇌ 24 H+ + Isopentadecanoyllipoteichoic acid (n=24), linked, N-acetyl-D-glucosamine + 24 UDP  (cytosol)
   Genes: g.210315.CDS.1979

17. isohexadecanoyl-lipoteichoic acid synthesis (n=24), linked, N-acetylglucosamine substituted (TECA5SI16), EC 2.7.8.-
   Isohexadecanoyllipoteichoic acid (n=24), linked, unsubstituted + 24 UDP-N-acetyl-alpha-D-glucosamine(2-) ⇌ 24 H+ + Isohexadecanoyllipoteichoic acid (n=24), linked, N-acetyl-D-glucosamine + 24 UDP  (cytosol)
   Genes: g.210315.CDS.1979

18. isoheptadecanoyl-lipoteichoic acid synthesis (n=24), linked, N-acetylglucosamine substituted (TECA5SI17), EC 2.7.8.-
   Isoheptadecanoyllipoteichoic acid (n=24), linked, unsubstituted + 24 UDP-N-acetyl-alpha-D-glucosamine(2-) ⇌ 24 H+ + Isoheptadecanoyllipoteichoic acid (n=24), linked, N-acetyl-D-glucosamine + 24 UDP  (cytosol)
   Genes: g.210315.CDS.1979

19. Teichoic acid D-alanine substituted export (TECAAE)
   Peptidoglycan polymer (n-1 subunits) + Prenol-45n teichoic acid-alanine substituted ⇌ glycerol teichoic acid (n=45), linked, D-ala substituted + Undecaprenyl phosphate  (cytosol)
   Genes: g.210315.CDS.1981

20. UDP-N-acetylglucosamine:undecaprenylphosphate N-acetylglucosamine -1-phosphate transferase (ACGAMT), EC 2.7.8.33
   UDP-N-acetyl-alpha-D-glucosamine(2-) + Undecaprenyl phosphate → UMP + Undecaprenyl diphospho N-acetyl-glucosamine  (cytosol)
   Genes: g.210315.CDS.1979

21. phospho-N-acetylmuramoyl-pentapeptide-transferase (gamma-glutamate) (PAPPT2), EC 2.7.8.13
   UDP-N-acetylmuramoyl-L-alanyl-gamma-D-glutamyl-L-lysyl-D-alanyl-D-alanine + Undecaprenyl phosphate → Undecaprenyl-diphospho-N-acetylmuramoyl-L-alanyl-gamma-D-glutamyl-L-lysyl-D-alanyl-D-alanine + UMP  (cytosol)
   Genes: g.210315.CDS.169

22. UDP-N-acetylglucosamine-N-acetylmuramyl-(pentapeptide)pyrophosphoryl-undecaprenol N-acetylglucosamine transferase (UAGPT2), EC 2.4.1.227
   Undecaprenyl-diphospho-N-acetylmuramoyl-L-alanyl-gamma-D-glutamyl-L-lysyl-D-alanyl-D-alanine + UDP-N-acetyl-alpha-D-glucosamine(2-) → H+ + Undecaprenyl-diphospho-N-acetylmuramoyl-(N-acetylglucosamine)-L-alanyl-gamma-D-glutamyl-L-lysyl-D-alanyl-D-alanine + UDP  (cytosol)
   Genes: g.210315.CDS.611

23. glutamine synthetase (uaaGgla) (GLNSP2), EC 6.3.1.2
   ATP + Ammonium + Undecaprenyl-diphospho-N-acetylmuramoyl-(N-acetylglucosamine)-L-alanyl-gamma-D-glutamyl-L-lysyl-D-alanyl-D-alanine → ADP + H+ + phosphate + Undecaprenyl-diphospho-N-acetylmuramoyl-(N-acetylglucosamine)-L-alanyl-D-isoglutaminyl-L-lysyl-D-alanyl-D-alanine  (cytosol)
   Genes: g.210315.CDS.4019

24. phospho-N-acetylmuramoyl-pentapeptide-transferase (meso-2,6-diaminopimelate) (PAPPT3), EC 2.7.8.13
   Undecaprenyl phosphate + UDP-N-acetylmuramoyl-L-alanyl-D-glutamyl-meso-2,6-diaminopimeloyl-D-alanyl-D-alanine → Undecaprenyl-diphospho-N-acetylmuramoyl-L-alanyl-D-glutamyl-meso-2,6-diaminopimeloyl-D-alanyl-D-alanine + UMP  (cytosol)
   Genes: g.210315.CDS.169

25. UDP-N-acetylglucosamine-N-acetylmuramyl-(pentapeptide)pyrophosphoryl-undecaprenol N-acetylglucosamine transferase (UAGPT3), EC 2.4.1.227
   UDP-N-acetyl-alpha-D-glucosamine(2-) + Undecaprenyl-diphospho-N-acetylmuramoyl-L-alanyl-D-glutamyl-meso-2,6-diaminopimeloyl-D-alanyl-D-alanine → H+ + Undecaprenyl-diphospho-N-acetylmuramoyl-(N-acetylglucosamine)-L-ala-D-glu-meso-2,6-diaminopimeloyl-D-ala-D-ala + UDP  (cytosol)
   Genes: g.210315.CDS.611

26. glutamine synthetase (uaagmda) (GLNSP3), EC 6.3.1.2
   ATP + Ammonium + Undecaprenyl-diphospho-N-acetylmuramoyl-(N-acetylglucosamine)-L-ala-D-glu-meso-2,6-diaminopimeloyl-D-ala-D-ala → ADP + H+ + phosphate + Undecaprenyl-diphospho-N-acetylmuramoyl-(N-acetylglucosamine)-L-alanyl-D-glutaminyl-meso-2,6-diaminopimeloyl-D-alanyl-D-alanine  (cytosol)
   Genes: g.210315.CDS.4019

27. Peptidoglycan subunit synthesis (PEPGLY)
   Peptidoglycan polymer (n-1 subunits) + H+ + Undecaprenyl-diphospho-N-acetylmuramoyl-(N-acetylglucosamine)-L-ala-D-glu-meso-2,6-diaminopimeloyl-D-ala-D-ala → Peptidoglycan polymer (n subunits) + CO2 + Undecaprenyl diphosphate  (cytosol)
   Genes: g.210315.CDS.1313 or g.210315.CDS.43

28. undecaprenyl-diphosphatase (UDCPDP), EC 3.6.1.27
   H2O + Undecaprenyl diphosphate → H+ + phosphate + Undecaprenyl phosphate  (cytosol)
   Genes: g.210315.CDS.2897 or g.210315.CDS.842

29. Teichoic acid glucose substituted export (TECAGE)
   Peptidoglycan polymer (n-1 subunits) + Prenol-45n teichoic acid-glucose substituted ⇌ glycerol teichoic acid (n=45), linked, glucose substituted + Undecaprenyl phosphate  (cytosol)
   Genes: g.210315.CDS.1981

30. Teichoic acid unsubstituted export (TECAUE)
   Peptidoglycan polymer (n-1 subunits) + Prenol-45n teichoic acid ⇌ glycerol teichoic acid (n=45), linked, unsubstituted + Undecaprenyl phosphate  (cytosol)
   Genes: g.210315.CDS.1981

31. UDP-N-acetylenolpyruvoylglucosamine reductase (UAPGR), EC 1.1.1.158
   H+ + NADPH + UDP-N-acetyl-3-O-(1-carboxyvinyl)-D-glucosamine → NADP+ + UDP-N-acetylmuramate  (cytosol)

32. UDP-N-acetylmuramoyl-L-alanine synthetase (UAMAS), EC 6.3.2.8
   L-alanine + ATP + UDP-N-acetylmuramate → ADP + H+ + phosphate + UDP-N-acetylmuramoyl-L-alanine  (cytosol)
   Genes: g.210315.CDS.160

33. UDP-N-acetylmuramoyl-L-alanyl-D-glutamate synthetase (UAMAGS), EC 6.3.2.9
   ATP + D-Glutamate + UDP-N-acetylmuramoyl-L-alanine → ADP + H+ + phosphate + UDP-N-acetylmuramoyl-L-alanyl-D-glutamate  (cytosol)
   Genes: g.210315.CDS.83

34. UDP-N-acetylmuramoyl-L-alanyl-D-glutamyl-meso-2,6-diaminopimelate synthetase (UAAGDS), EC 6.3.2.13
   meso-2,6-Diaminoheptanedioate + ATP + UDP-N-acetylmuramoyl-L-alanyl-D-glutamate → ADP + H+ + phosphate + UDP-N-acetylmuramoyl-L-alanyl-D-gamma-glutamyl-meso-2,6-diaminopimelate  (cytosol)
   Genes: g.210315.CDS.552

35. UDP-N-acetylmuramoyl-L-alanyl-D-glutamyl-meso-2,6-diaminopimeloyl-D-alanyl-D-alanine synthetase (UGMDDS), EC 6.3.2.15
   D-Alanyl-D-alanine + ATP + UDP-N-acetylmuramoyl-L-alanyl-D-gamma-glutamyl-meso-2,6-diaminopimelate → ADP + H+ + phosphate + UDP-N-acetylmuramoyl-L-alanyl-D-glutamyl-meso-2,6-diaminopimeloyl-D-alanyl-D-alanine  (cytosol)
   Genes: g.210315.CDS.432

36. Undecaprenyl diphosphate synthase (UDCPDPS), EC 2.5.1.31
   Farnesyl diphosphate + 8 Isopentenyl diphosphate → 8 Diphosphate + Undecaprenyl diphosphate  (cytosol)

37. URFGTT, EC 2.1.1.-
   2-Octaprenyl-6-methoxy-1,4-benzoquinone + S-Adenosyl-L-methionine → 2-Octaprenyl-3-methyl-6-methoxy-1,4-benzoquinone + S-Adenosyl-L-homocysteine + H+  (cytosol)
   Genes: g.210315.CDS.3158

Genes: g.210315.CDS.1979, g.210315.CDS.169, g.210315.CDS.2346, g.210315.CDS.2474, g.210315.CDS.535, g.210315.CDS.3139, g.210315.CDS.4019, g.210315.CDS.3704, g.210315.CDS.3417, g.210315.CDS.367, g.210315.CDS.1313, g.210315.CDS.43, g.210315.CDS.958, g.210315.CDS.2406, g.210315.CDS.1981, g.210315.CDS.552, g.210315.CDS.611, g.210315.CDS.83, g.210315.CDS.160, g.210315.CDS.2897, g.210315.CDS.842, g.210315.CDS.432, g.210315.CDS.3158